Organism: Bos taurus
Category: Metabolic

Description
A triglyceride (TG, triacylglycerol, TAG, or triacylglyceride) is an ester derived from glycerol and three fatty acids. Triglycerides are the main constituents of body fat in humans and other animals, as well as vegetable fat. They are also present in the blood to enable the bidirectional transference of adipose fat and blood glucose from the liver, and are a major component of human skin oils (Wikipedia). De novo biosynthesis of triglycerides is also known as the phosphatidic acid pathway, and it is mainly associated with the liver and adipose tissue. All membrane-localized enzymes are coloured dark green in the image. First, dihydroxyacetone phosphate (or glycerone phosphate) from glycolysis is used by the cytosolic enzyme glycerol-3-phosphate dehydrogenase [NAD(+)] to synthesize sn-glycerol 3-phosphate. Second, the mitochondrial outer membrane enzyme glycerol-3-phosphate acyltransferase esterifies an acyl-group to the sn-1 position of sn-glycerol 3-phosphate to form 1-acyl-sn-glycerol 3-phosphate (lysophosphatidic acid or LPA). The next three steps are localized to the endoplasmic reticulum membrane. The enzyme 1-acyl-sn-glycerol-3-phosphate acyltransferase converts LPA into phosphatidic acid (1,2-diacyl-sn-glycerol 3-phosphate) by esterifying an acyl-group to the sn-2 position of the glycerol backbone. Next, magnesium-dependent phosphatidate phosphatase catalyzes the conversion of phosphatidic acid into diacylglycerol. Last, the enzyme diacylglycerol O-acyltransferase synthesizes triacylglycerol from diacylglycerol and a fatty acyl-CoA.

Steps
1. NADH + Dihydroxyacetone phosphate + Hydrogen Ion => NAD + Glycerol 3-phosphate; enzyme: Glycerol-3-phosphate dehydrogenase [NAD(+)], cytoplasmic (GPD1)
2. Pentadecanoyl-CoA + Glycerol 3-phosphate => Coenzyme A + LPA(15:0/0:0); enzyme: Dihydroxyacetone phosphate acyltransferase (GNPAT)
3. Transport: LPA(15:0/0:0) [Mitochondrial Outer Membrane] => LPA(15:0/0:0) [Endoplasmic Reticulum Membrane]
4. Linoleoyl-CoA + LPA(15:0/0:0) => Coenzyme A + PA(15:0/18:2(9Z,12Z)); enzyme: 1-acyl-sn-glycerol-3-phosphate acyltransferase alpha (AGPAT1)
5. Water + PA(15:0/18:2(9Z,12Z)) => DG(15:0/18:2(9Z,12Z)/0:0) + Phosphate; enzyme: Lipin 1 (LPIN1)
6. DG(15:0/18:2(9Z,12Z)/0:0) + Adrenoyl-CoA => Coenzyme A + TG(15:0/18:2(9Z,12Z)/22:4(7Z,10Z,13Z,16Z)); enzyme: Diacylglycerol O-acyltransferase 1 (DGAT1)

Linked pathways
Glycolysis via Dihydroxyacetone phosphate

Proteins
Glycerol-3-phosphate dehydrogenase [NAD(+)], cytoplasmic (GPD1, Q5EA88); Dihydroxyacetone phosphate acyltransferase (GNPAT, A4IF87); Lipin 1 (LPIN1, E1BPE8); Diacylglycerol O-acyltransferase 1 (DGAT1, Q8MK44); 1-acyl-sn-glycerol-3-phosphate acyltransferase alpha (AGPAT1, Q95JH2)

Metabolites
Adrenoyl-CoA; Coenzyme A; DG(15:0/18:2(9Z,12Z)/0:0); Dihydroxyacetone phosphate; Glycerol 3-phosphate; Hydrogen Ion; LPA(15:0/0:0); Linoleoyl-CoA; NAD; NADH; PA(15:0/18:2(9Z,12Z)); Pentadecanoyl-CoA; Phosphate; TG(15:0/18:2(9Z,12Z)/22:4(7Z,10Z,13Z,16Z)); Water

Pathway: De Novo Triacylglycerol Biosynthesis TG(15:0/18:2(9Z,12Z)/22:4(7Z,10Z,13Z,16Z)) (SMP0073655, PW074671)